One subsystem of Citrobacter_youngae_Metacyc (JunGeng/Microbiota-D3), a genome-scale metabolic model of Citrobacter youngae: 4 reactions and 4 genes.

1. glycerol-3-phosphate dehydrogenase, EC 1.1.1.94
   glycerone phosphate + NADH-P-OR-NOP + H+ → sn-glycerol 3-phosphate + NAD(P)+  (system)
   Genes: WP_061066824.1

2. phosphate acyltransferase
   Acyl-[acyl-carrier protein] + phosphate ⇌ Acyl carrier protein + Acyl-Phosphates  (system)
   Genes: WP_003846798.1

3. 1-acylglycerol-3-phosphate acyltransferase;lysophosphatidate acyltransferase;acyl-[acp]:1-acyl-sn-glycerol-3-phosphate 2-O-acyltransferase;1-acyl-sn-gylcerol-3-phosphate acyl transferase, EC 2.3.1.51
   Acyl-[acyl-carrier protein] + ACYL-SN-GLYCEROL-3P → Acyl carrier protein + 1-acyl-2-hexadecenoyl-sn-glycero-3-phosphate  (system)
   Genes: plsC [WP_040233973.1]

4. phosphatidate cytidylyltransferase;CTP:phosphatidate cytidyltransferase;CDP-diacylglycerol synthase, EC 2.7.7.41
   CTP + 1-acyl-2-hexadecenoyl-sn-glycero-3-phosphate + H+ → CDP-DAG + diphosphate  (system)
   Genes: cdsA [WP_048212646.1]

Genes: WP_061066824.1, cdsA, WP_003846798.1, plsC

Subsystem: CDP-diacylglycerol biosynthesis III